Galactose metabolism in Oribacterium sp. oral taxon 078
Subsystem of Oribacterium sp oral taxon 078 str F0262 (ModelSEED/AGORA2_models), a genome-scale metabolic model of Oribacterium sp. oral taxon 078. It holds 3 reactions and 2 genes.
The model file names no subsystems; reactions are grouped by the subsystem or pathway that their identifiers have in BiGG, VMH, KEGG or MetaCyc, so a group may be only a fragment of its pathway.

1. UTP-Glucose-1-Phosphate Uridylyltransferase, EC 2.7.7.9
   D-Glucose 1-phosphate + H+ + UTP <=> Diphosphate + UDPglucose  (cytoplasm)
   MetaNetX MNXR69105

2. Raffinose galactohydrolase, EC 3.2.1.22
   H2O + Raffinose => D-Galactose + Sucrose  (cytoplasm)
   Genes: GCWU000341_RS07045
   MetaNetX MNXR32322

3. Galactokinase, EC 2.7.1.6
   ATP + D-Galactose => ADP + D-galactopyranose 1-phosphate + H+  (cytoplasm)
   Genes: GCWU000341_RS04875
   MetaNetX MNXR32659